A KEGG organism pathway
Organism: Candidatus Ponderosibacter sp. Uisw_141_02 (Prokaryotes > Bacteria > Alphaproteobacteria > Ponderosibacter)
Derived from the reference map by orthology, which does not show that the pathway is active here.
Only part of this genome's gene assignments is listed here.

Reaction sequence 1 (genes listed for only part of it):
1. Pyruvate => (S)-2-Acetolactate. (S)-2-Acetolactate + CO2 <=> 2 Pyruvate (R00226, EC 2.2.1.6). Catalysed by acetolactate synthase I/III small subunit: ilvN (ABXT40_07110).
2. (S)-2-Acetolactate <=> 3-Hydroxy-3-methyl-2-oxobutanoic acid (R05071, EC 1.1.1.86). Catalysed by ketol-acid reductoisomerase: ilvC (ABXT40_07105).
3. 3-Hydroxy-3-methyl-2-oxobutanoic acid => (R)-2,3-Dihydroxy-3-methylbutanoate. (R)-2,3-Dihydroxy-3-methylbutanoate + NADP+ <=> 3-Hydroxy-3-methyl-2-oxobutanoic acid + NADPH + H+ (R04440, EC 1.1.1.86). Catalysed by ketol-acid reductoisomerase: ilvC.
Alternative to steps 2-3: (S)-2-Acetolactate => (R)-2,3-Dihydroxy-3-methylbutanoate. (R)-2,3-Dihydroxy-3-methylbutanoate + NADP+ <=> (S)-2-Acetolactate + NADPH + H+ (R04439, EC 1.1.1.86). Catalysed by ketol-acid reductoisomerase: ilvC.
4. (R)-2,3-Dihydroxy-3-methylbutanoate => 3-Methyl-2-oxobutanoic acid. (R)-2,3-Dihydroxy-3-methylbutanoate <=> 3-Methyl-2-oxobutanoic acid + H2O (R04441, EC 4.2.1.9). Catalysed by dihydroxy-acid dehydratase: ilvD (ABXT40_05570).
5. 3-Methyl-2-oxobutanoic acid <=> L-Valine. Reaction R01214.
6. New starting compound: 2-Oxobutanoate => (S)-2-Aceto-2-hydroxybutanoate. Pyruvate + 2-Oxobutanoate <=> (S)-2-Aceto-2-hydroxybutanoate + CO2 (R08648, EC 2.2.1.6). Catalysed by acetolactate synthase I/III small subunit: ilvN.
7. (S)-2-Aceto-2-hydroxybutanoate <=> (R)-3-Hydroxy-3-methyl-2-oxopentanoate (R05069, EC 1.1.1.86). Catalysed by ketol-acid reductoisomerase: ilvC.
8. (R)-3-Hydroxy-3-methyl-2-oxopentanoate => (R)-2,3-Dihydroxy-3-methylpentanoate. (R)-2,3-Dihydroxy-3-methylpentanoate + NADP+ <=> (R)-3-Hydroxy-3-methyl-2-oxopentanoate + NADPH + H+ (R05068, EC 1.1.1.86). Catalysed by ketol-acid reductoisomerase: ilvC.
9. (R)-2,3-Dihydroxy-3-methylpentanoate => (S)-3-Methyl-2-oxopentanoic acid. (R)-2,3-Dihydroxy-3-methylpentanoate <=> (S)-3-Methyl-2-oxopentanoic acid + H2O (R05070, EC 4.2.1.9). Catalysed by dihydroxy-acid dehydratase: ilvD.
10. (S)-3-Methyl-2-oxopentanoic acid <=> L-Isoleucine. Reaction R02199.

Reaction sequence 2 (genes listed for only part of it):
1. Oxaloacetate + Acetyl-CoA => Citrate. Reaction R00351.
2. Citrate => Isocitrate. Citrate <=> cis-Aconitate + H2O (R01325, EC 4.2.1.3). Catalysed by aconitate hydratase A / 2-methylisocitrate dehydratase: acnA (ABXT40_08710). Then: Isocitrate <=> cis-Aconitate + H2O (R01900, EC 4.2.1.3). Catalysed by aconitate hydratase A / 2-methylisocitrate dehydratase: acnA. Alternatively: Citrate <=> Isocitrate (R01324, EC 4.2.1.3). Catalysed by aconitate hydratase A / 2-methylisocitrate dehydratase: acnA.
3. Isocitrate => 2-Oxoglutarate. Reaction R01899 then R00268 or R00267 or R00709.

Reaction sequence 3 (genes listed for only part of it):
1. 3-Methyl-2-oxobutanoic acid + Acetyl-CoA => alpha-Isopropylmalate. alpha-Isopropylmalate + CoA <=> Acetyl-CoA + 3-Methyl-2-oxobutanoic acid + H2O (R01213, EC 2.3.3.13). Catalysed by 2-isopropylmalate synthase: leuA (ABXT40_01765), cimA (ABXT40_06940).
2. alpha-Isopropylmalate => (2R,3S)-3-Isopropylmalate. alpha-Isopropylmalate <=> 2-Isopropylmaleate + H2O (R03968, EC 4.2.1.33). Catalysed by 3-isopropylmalate/(R)-2-methylmalate dehydratase large subunit: leuC (ABXT40_11055); 3-isopropylmalate/(R)-2-methylmalate dehydratase small subunit: leuD (ABXT40_11050). Then: (2R,3S)-3-Isopropylmalate <=> 2-Isopropylmaleate + H2O (R04001, EC 4.2.1.33). Catalysed by 3-isopropylmalate/(R)-2-methylmalate dehydratase large subunit: leuC; 3-isopropylmalate/(R)-2-methylmalate dehydratase small subunit: leuD.
3. (2R,3S)-3-Isopropylmalate => 4-Methyl-2-oxopentanoate. Reaction R04426 then R01652.

Reaction sequence 4 (genes listed for only part of it):
1. L-Glutamate => N-Acetyl-L-glutamate. Reaction R00259.
2. N-Acetyl-L-glutamate => N-Acetyl-L-glutamate 5-phosphate. ATP + N-Acetyl-L-glutamate <=> ADP + N-Acetyl-L-glutamate 5-phosphate (R02649, EC 2.7.2.8). Catalysed by acetylglutamate kinase: argB (ABXT40_00345).
3. N-Acetyl-L-glutamate 5-phosphate => N-Acetyl-L-glutamate 5-semialdehyde. N-Acetyl-L-glutamate 5-semialdehyde + Orthophosphate + NADP+ <=> N-Acetyl-L-glutamate 5-phosphate + NADPH + H+ (R03443, EC 1.2.1.38). Catalysed by N-acetyl-gamma-glutamyl-phosphate reductase: argC (ABXT40_02235).
4. N-Acetyl-L-glutamate 5-semialdehyde => N-Acetylornithine. Reaction R02283.
5. N-Acetylornithine => L-Ornithine. N-Acetylornithine + H2O <=> Acetate + L-Ornithine (R00669, EC 3.5.1.16). Catalysed by acetylornithine deacetylase: argE (ABXT40_09795).

Further reactions:
(R)-2-Methylmalate => 2-Methylmaleate. (R)-2-Methylmalate <=> 2-Methylmaleate + H2O (R03896, EC 4.2.1.35). Catalysed by 3-isopropylmalate/(R)-2-methylmalate dehydratase large subunit: leuC; 3-isopropylmalate/(R)-2-methylmalate dehydratase small subunit: leuD.
2-Methylmaleate => D-erythro-3-Methylmalate. 2-Methylmaleate + H2O <=> D-erythro-3-Methylmalate (R03898, EC 4.2.1.35). Catalysed by 3-isopropylmalate/(R)-2-methylmalate dehydratase large subunit: leuC; 3-isopropylmalate/(R)-2-methylmalate dehydratase small subunit: leuD.
2-Oxoglutarate => Succinyl-CoA. 2-Oxoglutarate + CoA + NAD+ <=> Succinyl-CoA + CO2 + NADH + H+ (R08549, EC 1.2.1.105). Catalysed by dihydrolipoyl dehydrogenase: lpdA (ABXT40_05040), lpdA (ABXT40_10985); 2-oxoglutarate dehydrogenase E2 component (dihydrolipoamide succinyltransferase): odhB (ABXT40_10990).
2-Oxoadipate => Glutaryl-CoA. 2-Oxoadipate + CoA + NAD+ <=> Glutaryl-CoA + CO2 + NADH + H+ (R01933, EC 1.2.1.-). Catalysed by dihydrolipoyl dehydrogenase: lpdA; 2-oxoglutarate dehydrogenase E2 component (dihydrolipoamide succinyltransferase): odhB.
Pyruvate => Acetyl-CoA. Pyruvate + CoA + NAD+ <=> Acetyl-CoA + CO2 + NADH + H+ (R00209, EC 1.2.1.104). Catalysed by pyruvate dehydrogenase E1 component subunit alpha: pdhA (ABXT40_05025); pyruvate dehydrogenase E1 component: ABXT40_01815; dihydrolipoyl dehydrogenase: lpdA.
3-Methyl-2-oxobutanoic acid => 2-Methylpropanoyl-CoA. 3-Methyl-2-oxobutanoic acid + CoA + NAD+ <=> 2-Methylpropanoyl-CoA + CO2 + NADH + H+ (R01210, EC 1.2.1.25). Catalysed by dihydrolipoyl dehydrogenase: lpdA.
(S)-3-Methyl-2-oxopentanoic acid => (S)-2-Methylbutanoyl-CoA. (S)-3-Methyl-2-oxopentanoic acid + CoA + NAD+ <=> (S)-2-Methylbutanoyl-CoA + CO2 + NADH + H+ (R03171, EC 1.2.1.25). Catalysed by dihydrolipoyl dehydrogenase: lpdA.
alpha-Isopropylmalate => (2R,3S)-3-Isopropylmalate. (2R,3S)-3-Isopropylmalate <=> alpha-Isopropylmalate (R10170, EC 4.2.1.33). Catalysed by 3-isopropylmalate/(R)-2-methylmalate dehydratase large subunit: leuC; 3-isopropylmalate/(R)-2-methylmalate dehydratase small subunit: leuD.
4-Methyl-2-oxopentanoate => 3-Methylbutanoyl-CoA. 4-Methyl-2-oxopentanoate + CoA + NAD+ <=> 3-Methylbutanoyl-CoA + CO2 + NADH + H+ (R01651, EC 1.2.1.25). Catalysed by dihydrolipoyl dehydrogenase: lpdA.
2-(2'-Methylthio)ethylmalic acid <=> 3-(2'-Methylthio)ethylmalic acid (R08620, EC 4.2.1.170). Catalysed by 3-isopropylmalate/(R)-2-methylmalate dehydratase large subunit: leuC.
2-(3'-Methylthio)propylmalic acid <=> 3-(3'-Methylthio)propylmalic acid (R08624, EC 4.2.1.170). Catalysed by 3-isopropylmalate/(R)-2-methylmalate dehydratase large subunit: leuC.
2-(4'-Methylthio)butylmalic acid <=> 3-(4'-Methylthio)butylmalic acid (R08628, EC 4.2.1.170). Catalysed by 3-isopropylmalate/(R)-2-methylmalate dehydratase large subunit: leuC.
2-(5'-Methylthio)pentylmalic acid <=> 3-(5'-Methylthio)pentylmalic acid (R08634, EC 4.2.1.170). Catalysed by 3-isopropylmalate/(R)-2-methylmalate dehydratase large subunit: leuC.
2-(6'-Methylthio)hexylmalic acid <=> 3-(6'-Methylthio)hexylmalic acid (R08641, EC 4.2.1.170). Catalysed by 3-isopropylmalate/(R)-2-methylmalate dehydratase large subunit: leuC.
2-(7'-Methylthio)heptylmalic acid <=> 3-(7'-Methylthio)heptylmalic acid (R08645, EC 4.2.1.170). Catalysed by 3-isopropylmalate/(R)-2-methylmalate dehydratase large subunit: leuC.

This pathway is 2-Oxocarboxylic acid metabolism - Candidatus Ponderosibacter sp. Uisw_141_02.
KEGG pathway pond01210
Class: Pathway map

Modules complete in this genome:
Valine/isoleucine biosynthesis, pyruvate => valine / 2-oxobutanoate => isoleucine (M00019)
Citrate cycle, first carbon oxidation, oxaloacetate => 2-oxoglutarate (M00010)
Citrate cycle, second carbon oxidation, 2-oxoglutarate => oxaloacetate (M00011)
Leucine biosynthesis, 2-oxoisovalerate => 2-oxoisocaproate (M00432)
